A KEGG organism pathway
Organism: Rickettsia rickettsii Morgan (Prokaryotes > Bacteria > Alphaproteobacteria > Rickettsia)
The steps and any description are KEGG's general ones. This genome's genes are matched to them by orthology.

Reactions:
- UDP-N-acetyl-alpha-D-glucosamine => UDP-N-acetyl-3-(1-carboxyvinyl)-D-glucosamine. Phosphoenolpyruvate + UDP-N-acetyl-alpha-D-glucosamine <=> UDP-N-acetyl-3-(1-carboxyvinyl)-D-glucosamine + Orthophosphate (R00660, EC 2.5.1.7). Catalysed by UDP-N-acetylglucosamine 1-carboxyvinyltransferase: RRM_04605.
- UDP-N-acetyl-3-(1-carboxyvinyl)-D-glucosamine => UDP-N-acetylmuramate. UDP-N-acetylmuramate + NAD+ <=> UDP-N-acetyl-3-(1-carboxyvinyl)-D-glucosamine + NADH + H+ (R03191, EC 1.3.1.98). Catalysed by UDP-N-acetylmuramate dehydrogenase: RRM_01845.
- UDP-N-acetylmuramate => UDP-N-acetylmuramoyl-L-alanine. ATP + UDP-N-acetylmuramate + L-Alanine <=> ADP + Orthophosphate + UDP-N-acetylmuramoyl-L-alanine (R03193, EC 6.3.2.8). Catalysed by UDP-N-acetylmuramate--alanine ligase: murC (RRM_01840).
- UDP-N-acetylmuramoyl-L-alanine => UDP-N-acetylmuramoyl-L-alanyl-D-glutamate. ATP + UDP-N-acetylmuramoyl-L-alanine + D-Glutamate <=> ADP + Orthophosphate + UDP-N-acetylmuramoyl-L-alanyl-D-glutamate (R02783, EC 6.3.2.9). Catalysed by UDP-N-acetylmuramoylalanine--D-glutamate ligase: murD (RRM_03035).
- UDP-N-acetylmuramoyl-L-alanyl-gamma-D-glutamyl-L-lysine + D-Alanyl-D-alanine => UDPMurNAc(oyl-L-Ala-D-gamma-Glu-L-Lys-D-Ala-D-Ala). ATP + UDP-N-acetylmuramoyl-L-alanyl-gamma-D-glutamyl-L-lysine + D-Alanyl-D-alanine <=> ADP + Orthophosphate + UDPMurNAc(oyl-L-Ala-D-gamma-Glu-L-Lys-D-Ala-D-Ala) (R04573, EC 6.3.2.10). Catalysed by UDP-N-acetylmuramoyl-tripeptide--D-alanyl-D-alanine ligase: RRM_04720.
- UDPMurNAc(oyl-L-Ala-D-gamma-Glu-L-Lys-D-Ala-D-Ala) + di-trans,poly-cis-Undecaprenyl phosphate => MurAc(oyl-L-Ala-D-gamma-Glu-L-Lys-D-Ala-D-Ala)-diphospho-undecaprenol. UDPMurNAc(oyl-L-Ala-D-gamma-Glu-L-Lys-D-Ala-D-Ala) + di-trans,poly-cis-Undecaprenyl phosphate <=> UMP + MurAc(oyl-L-Ala-D-gamma-Glu-L-Lys-D-Ala-D-Ala)-diphospho-undecaprenol (R05629, EC 2.7.8.13). Catalysed by phospho-N-acetylmuramoyl-pentapeptide-transferase: RRM_04715.
- MurAc(oyl-L-Ala-D-gamma-Glu-L-Lys-D-Ala-D-Ala)-diphospho-undecaprenol => Undecaprenyl-diphospho-N-acetylmuramoyl-(N-acetylglucosamine)-L-alanyl-gamma-D-glutamyl-L-lysyl-D-alanyl-D-alanine. MurAc(oyl-L-Ala-D-gamma-Glu-L-Lys-D-Ala-D-Ala)-diphospho-undecaprenol + UDP-N-acetyl-alpha-D-glucosamine <=> Undecaprenyl-diphospho-N-acetylmuramoyl-(N-acetylglucosamine)-L-alanyl-gamma-D-glutamyl-L-lysyl-D-alanyl-D-alanine + UDP (R05662, EC 2.4.1.227). Catalysed by UDP-N-acetylglucosamine--N-acetylmuramyl-(pentapeptide) pyrophosphoryl-undecaprenol N-acetylglucosamine transferase: RRM_03045.
- UDP-N-acetylmuramoyl-L-alanyl-D-glutamate => UDP-N-acetylmuramoyl-L-alanyl-gamma-D-glutamyl-meso-2,6-diaminopimelate. ATP + UDP-N-acetylmuramoyl-L-alanyl-D-glutamate + meso-2,6-Diaminoheptanedioate <=> ADP + Orthophosphate + UDP-N-acetylmuramoyl-L-alanyl-gamma-D-glutamyl-meso-2,6-diaminopimelate (R02788, EC 6.3.2.13). Catalysed by UDP-N-acetylmuramoyl-L-alanyl-D-glutamate--2,6-diaminopimelate ligase: RRM_04725.
- UDP-N-acetylmuramoyl-L-alanyl-gamma-D-glutamyl-meso-2,6-diaminopimelate + D-Alanyl-D-alanine => UDP-N-acetylmuramoyl-L-alanyl-D-glutamyl-6-carboxy-L-lysyl-D-alanyl-D-alanine. ATP + UDP-N-acetylmuramoyl-L-alanyl-gamma-D-glutamyl-meso-2,6-diaminopimelate + D-Alanyl-D-alanine <=> ADP + Orthophosphate + UDP-N-acetylmuramoyl-L-alanyl-D-glutamyl-6-carboxy-L-lysyl-D-alanyl-D-alanine (R04617, EC 6.3.2.10). Catalysed by UDP-N-acetylmuramoyl-tripeptide--D-alanyl-D-alanine ligase: RRM_04720.
- UDP-N-acetylmuramoyl-L-alanyl-D-glutamyl-6-carboxy-L-lysyl-D-alanyl-D-alanine + di-trans,poly-cis-Undecaprenyl phosphate => Undecaprenyl-diphospho-N-acetylmuramoyl-L-alanyl-D-glutamyl-meso-2,6-diaminopimeloyl-D-alanyl-D-alanine. UDP-N-acetylmuramoyl-L-alanyl-D-glutamyl-6-carboxy-L-lysyl-D-alanyl-D-alanine + di-trans,poly-cis-Undecaprenyl phosphate <=> UMP + Undecaprenyl-diphospho-N-acetylmuramoyl-L-alanyl-D-glutamyl-meso-2,6-diaminopimeloyl-D-alanyl-D-alanine (R05630, EC 2.7.8.13). Catalysed by phospho-N-acetylmuramoyl-pentapeptide-transferase: RRM_04715.
- Undecaprenyl-diphospho-N-acetylmuramoyl-L-alanyl-D-glutamyl-meso-2,6-diaminopimeloyl-D-alanyl-D-alanine => Undecaprenyl-diphospho-N-acetylmuramoyl-(N-acetylglucosamine)-L-alanyl-D-glutamyl-meso-2,6-diaminopimeloyl-D-alanyl-D-alanine. Undecaprenyl-diphospho-N-acetylmuramoyl-L-alanyl-D-glutamyl-meso-2,6-diaminopimeloyl-D-alanyl-D-alanine + UDP-N-acetyl-alpha-D-glucosamine <=> Undecaprenyl-diphospho-N-acetylmuramoyl-(N-acetylglucosamine)-L-alanyl-D-glutamyl-meso-2,6-diaminopimeloyl-D-alanyl-D-alanine + UDP (R05032, EC 2.4.1.227). Catalysed by UDP-N-acetylglucosamine--N-acetylmuramyl-(pentapeptide) pyrophosphoryl-undecaprenol N-acetylglucosamine transferase: RRM_03045.
- UDP-N-acetyl-3-(1-carboxyvinyl)-D-glucosamine => UDP-N-acetylmuramate. UDP-N-acetylmuramate + NADP+ <=> UDP-N-acetyl-3-(1-carboxyvinyl)-D-glucosamine + NADPH + H+ (R03192, EC 1.3.1.98). Catalysed by UDP-N-acetylmuramate dehydrogenase: RRM_01845.
- D-Alanine <=> D-Alanyl-D-alanine. ATP + 2 D-Alanine <=> ADP + Orthophosphate + D-Alanyl-D-alanine (R01150, EC 6.3.2.4). Catalysed by D-alanine-D-alanine ligase: RRM_01850.
- trans,trans-Farnesyl diphosphate => di-trans,poly-cis-Undecaprenyl diphosphate. trans,trans-Farnesyl diphosphate + 8 Isopentenyl diphosphate <=> di-trans,poly-cis-Undecaprenyl diphosphate + 8 Diphosphate (R06447, EC 2.5.1.31). Catalysed by undecaprenyl diphosphate synthase: RRM_03180.

Other genes on the map:
- RRM_04490: penicillin-binding protein [K03587; EC 3.4.16.4]
- RRM_03040: peptidoglycan glycosyltransferase [K03588; EC 2.4.99.28]
- RRM_06370: peptidase [K05366; EC 2.4.99.28, 3.4.16.4]
- RRM_04480: penicillin-binding protein [K05515; EC 3.4.16.4]
- RRM_02075: peptidoglycan glycosyltransferase [K05837; EC 2.4.99.28]
- RRM_02915: D-alanyl-D-alanine carboxypeptidase [K07258; EC 3.4.16.4]

This pathway is Peptidoglycan biosynthesis - Rickettsia rickettsii Morgan.
KEGG pathway rrm00550
Class: Metabolism > Glycan biosynthesis and metabolism
